Hexitol degradation | Calvin-Benson cycle | Formaldehyde assimilation: Ribulose monophosphate pathway | Glycolysis and Gluconeogenesis in an organism or community that the file does not name
Subsystem of iLca334_548 (Fxe/biomodels), a genome-scale metabolic model of an organism or community that the file does not name. It holds 3 reactions and 2 genes.

reaction | equation | compartment | EC | gene rule | PMID
rxn00786: D-Fructose-1,6-bisphosphate D-glyceraldehyde-3-phosphate-lyase | D-fructose-1,6-bisphosphate <-> Glycerone-phosphate + Glyceraldehyde3-phosphate | cytoplasm | 4.1.2.13 | (peg336) or (peg443) | -
rxn01334: Sedoheptulose 1,7-bisphosphate D-glyceraldehyde-3-phosphate-lyase | Sedoheptulose 1,7-bisphosphate <-> Glycerone-phosphate + D-Erythrose4-phosphate | cytoplasm | 4.1.2.-, 4.1.2.13 | (peg336) or (peg443) | -
rxn01870: D-Fructose 1-phosphate D-glyceraldehyde-3-phosphate-lyase | D-fructose-1-phosphate <-> Glycerone-phosphate + D-Glyceraldehyde | cytoplasm | 4.1.2.13 | (peg336) or (peg443) | -

Genes: peg336, peg443